One subsystem of EMBL GEMs Actinomyces turicensis ACS 279 V Col4, a genome-scale metabolic model of Actinomyces turicensis ACS 279 V Col4: 3 reactions and 7 genes.
The model file names no subsystems; reactions are grouped by the subsystem or pathway that their identifiers have in BiGG, VMH, KEGG or MetaCyc, so a group may be only a fragment of its pathway.

1. Fumarate reductase / succinate dehydrogenase (irreversible) (periplasmic, membrane potential dissipating)
   Menaquinone 8 [cytosol] + Succinate [cytosol] + 2 H+ [periplasm] -> Fumarate [cytosol] + 2 H+ [cytosol] + Menaquinol 8 [cytosol]
   Genes: WP_006681455.1 and WP_006681456.1 and WP_006681457.1

2. Inositol 2-dehydrogenase, EC 1.1.1.18
   Myo-Inositol + NAD+ -> H+ + NADH + 2-Inosose  (cytosol)
   Genes: WP_006680541.1 or WP_006681368.1 or WP_006681625.1

3. Pyruvate,phosphate dikinase., EC 2.7.9.1
   ATP + Phosphate + Pyruvate -> AMP + H+ + Phosphoenolpyruvate + Diphosphate  (cytosol)
   Genes: WP_006680749.1

Genes: WP_006681455.1, WP_006681456.1, WP_006681457.1, WP_006680541.1, WP_006681368.1, WP_006681625.1, WP_006680749.1

Subsystem: Central Metabolism